# Biosynthesis of secondary metabolites - Acinetobacter baumannii 1656-2 (part 2 of 3)
KEGG pathway abx01110
Organism: Acinetobacter baumannii 1656-2 (Prokaryotes > Bacteria > other Gammaproteobacteria > Acinetobacter)
Projected from a reference pathway through KEGG orthologs, so not all of it need apply to this organism.

C5 isoprenoid biosynthesis, non-mevalonate pathway (module M00096, partly present)
(5) 2-Phospho-4-(cytidine 5'-diphospho)-2-C-methyl-D-erythritol <=> 2-C-Methyl-D-erythritol 2,4-cyclodiphosphate. 2-Phospho-4-(cytidine 5'-diphospho)-2-C-methyl-D-erythritol <=> 2-C-Methyl-D-erythritol 2,4-cyclodiphosphate + CMP (R05637, EC 4.6.1.12). Catalysed by 2-C-methyl-D-erythritol 2,4-cyclodiphosphate synthase: ABK1_2571.
(6) 2-C-Methyl-D-erythritol 2,4-cyclodiphosphate <=> 1-Hydroxy-2-methyl-2-butenyl 4-diphosphate. 2-C-Methyl-D-erythritol 2,4-cyclodiphosphate + 2 Reduced ferredoxin <=> 1-Hydroxy-2-methyl-2-butenyl 4-diphosphate + H2O + 2 Oxidized ferredoxin (R08689, EC 1.17.7.1). Catalysed by (E)-4-hydroxy-3-methylbut-2-enyl-diphosphate synthase: ABK1_0543. Alternatively: 1-Hydroxy-2-methyl-2-butenyl 4-diphosphate + H2O + Oxidized flavodoxin <=> 2-C-Methyl-D-erythritol 2,4-cyclodiphosphate + Reduced flavodoxin (R10859, EC 1.17.7.3). Catalysed by (E)-4-hydroxy-3-methylbut-2-enyl-diphosphate synthase: ABK1_0543.
(7) 1-Hydroxy-2-methyl-2-butenyl 4-diphosphate <=> Isopentenyl diphosphate. 1-Hydroxy-2-methyl-2-butenyl 4-diphosphate + 2 Reduced ferredoxin + 2 H+ <=> Isopentenyl diphosphate + 2 Oxidized ferredoxin + H2O (R05884, EC 1.17.7.4). Catalysed by 4-hydroxy-3-methylbut-2-en-1-yl diphosphate reductase: ABK1_3420.
(8) Isopentenyl diphosphate <=> Dimethylallyl diphosphate. Reaction R01123. No gene is listed for this step.

Ornithine-ammonia cycle (module M00978, partly present)
(1) Ammonia <=> L-Glutamine. ATP + L-Glutamate + Ammonia <=> ADP + Orthophosphate + L-Glutamine (R00253, EC 6.3.1.2). Catalysed by glutamine synthetase: ABK1_1574.
(2) L-Glutamine <=> Carbamoyl phosphate. 2 ATP + L-Glutamine + HCO3- + H2O <=> 2 ADP + Orthophosphate + L-Glutamate + Carbamoyl phosphate (R00575, EC 6.3.5.5). Catalysed by carbamoyl-phosphate synthase large subunit: ABK1_2984; carbamoyl-phosphate synthase small subunit: ABK1_2983.
(3) Carbamoyl phosphate <=> L-Citrulline. Carbamoyl phosphate + L-Ornithine <=> Orthophosphate + L-Citrulline (R01398, EC 2.1.3.3). Catalysed by ornithine carbamoyltransferase: ABK1_2569.
(4) L-Citrulline <=> N-(L-Arginino)succinate. ATP + L-Citrulline + L-Aspartate <=> AMP + Diphosphate + N-(L-Arginino)succinate (R01954, EC 6.3.4.5). Catalysed by argininosuccinate synthase: ABK1_1125.
(5) N-(L-Arginino)succinate <=> L-Arginine. N-(L-Arginino)succinate <=> Fumarate + L-Arginine (R01086, EC 4.3.2.1). Catalysed by argininosuccinate lyase: ABK1_0308.
(6) L-Arginine <=> CO2 + Ammonia. Reaction R13308. No gene is listed for this step.

Pantothenate biosynthesis, valine/L-aspartate => pantothenate (module M00119, partly present)
(1) L-Valine <=> 3-Methyl-2-oxobutanoic acid. Reaction R01214 (ABK1_3208), as in step 5 of module M00019.
(2) 3-Methyl-2-oxobutanoic acid <=> 2-Dehydropantoate. 5,10-Methylenetetrahydrofolate + 3-Methyl-2-oxobutanoic acid + H2O <=> Tetrahydrofolate + 2-Dehydropantoate (R01226, EC 2.1.2.11). Catalysed by 3-methyl-2-oxobutanoate hydroxymethyltransferase: ABK1_0625.
(3) 2-Dehydropantoate <=> (R)-Pantoate. Reaction R02472. No gene is listed for this step.
(4) New starting compound: L-Aspartate <=> beta-Alanine. L-Aspartate <=> beta-Alanine + CO2 (R00489, EC 4.1.1.11). Catalysed by aspartate 1-decarboxylase: ABK1_0823.
(5) (R)-Pantoate + beta-Alanine <=> Pantothenate. ATP + (R)-Pantoate + beta-Alanine <=> AMP + Diphosphate + Pantothenate (R02473, EC 6.3.2.1). Catalysed by pantoate--beta-alanine ligase: ABK1_0626.

C10-C20 isoprenoid biosynthesis, bacteria (module M00364, partly present)
(1) Dimethylallyl diphosphate + Isopentenyl diphosphate <=> Geranyl diphosphate. Dimethylallyl diphosphate + Isopentenyl diphosphate <=> Diphosphate + Geranyl diphosphate (R01658, EC 2.5.1.1). Catalysed by farnesyl diphosphate synthase: ABK1_3063.
(2) Geranyl diphosphate + Isopentenyl diphosphate <=> trans,trans-Farnesyl diphosphate. Geranyl diphosphate + Isopentenyl diphosphate <=> Diphosphate + trans,trans-Farnesyl diphosphate (R02003, EC 2.5.1.10). Catalysed by farnesyl diphosphate synthase: ABK1_3063.
(3) trans,trans-Farnesyl diphosphate + Isopentenyl diphosphate <=> Geranylgeranyl diphosphate. Reaction R02061. No gene is listed for this step.

Further reactions
  3-Oxo-OPC8-CoA <=> OPC6-CoA. OPC6-CoA + Acetyl-CoA <=> CoA + 3-Oxo-OPC8-CoA (R07891, EC 2.3.1.16). Catalysed by acetyl-CoA acyltransferase: ABK1_0348.
  3-Oxo-OPC6-CoA <=> OPC4-CoA. OPC4-CoA + Acetyl-CoA <=> CoA + 3-Oxo-OPC6-CoA (R07895, EC 2.3.1.16). Catalysed by acetyl-CoA acyltransferase: ABK1_0348.
  3-Oxo-OPC4-CoA <=> (+)-7-Isojasmonic acid CoA. (+)-7-Isojasmonic acid CoA + Acetyl-CoA <=> CoA + 3-Oxo-OPC4-CoA (R07899, EC 2.3.1.16). Catalysed by acetyl-CoA acyltransferase: ABK1_0348.
  Acetyl-CoA <=> Acetoacetyl-CoA. 2 Acetyl-CoA <=> CoA + Acetoacetyl-CoA (R00238, EC 2.3.1.16, 2.3.1.9). Catalysed by acetyl-CoA C-acetyltransferase: ABK1_1479, ABK1_2226, ABK1_3143, ABK1_3153; acetyl-CoA acyltransferase: ABK1_0348.
  Chorismate <=> Isochorismate (R01717, EC 5.4.4.2). Catalysed by isochorismate synthase: ABK1_2688.
  2-Phosphoglycolate <=> Glycolate. 2-Phosphoglycolate + H2O <=> Glycolate + Orthophosphate (R01334, EC 3.1.3.18). Catalysed by phosphoglycolate phosphatase: ABK1_0321, ABK1_0442, ABK1_0819, ABK1_3650.
  Hydrogen peroxide <=> Oxygen. 2 Hydrogen peroxide <=> Oxygen + 2 H2O (R00009, EC 1.11.1.6). Catalysed by catalase: ABK1_1804, ABK1_1873, ABK1_2400, ABK1_3635.
  Glycine <=> L-Serine. 5,10-Methylenetetrahydrofolate + Glycine + H2O <=> Tetrahydrofolate + L-Serine (R00945, EC 2.1.2.1). Catalysed by glycine hydroxymethyltransferase: ABK1_1181.
  Hydroxypyruvate <=> D-Glycerate. D-Glycerate + NAD+ <=> Hydroxypyruvate + NADH + H+ (R01388, EC 1.1.1.81). Catalysed by glyoxylate/hydroxypyruvate/2-ketogluconate reductase: ABK1_1238.
  Hydroxypyruvate <=> D-Glycerate. D-Glycerate + NADP+ <=> Hydroxypyruvate + NADPH + H+ (R01392, EC 1.1.1.79, 1.1.1.81). Catalysed by glyoxylate/hydroxypyruvate/2-ketogluconate reductase: ABK1_1238.
  Glycine <=> Ammonia. Glycine + Tetrahydrofolate + NAD+ <=> 5,10-Methylenetetrahydrofolate + Ammonia + CO2 + NADH + H+ (R01221, EC 1.4.1.27). Catalysed by dihydrolipoyl dehydrogenase: ABK1_2197, ABK1_3007, ABK1_3237; glycine cleavage system H protein: ABK1_2037.
  Demethylmenaquinol <=> Menaquinol. Demethylmenaquinol + S-Adenosyl-L-methionine <=> Menaquinol + S-Adenosyl-L-homocysteine (R09736, EC 2.1.1.163). Catalysed by demethylmenaquinone methyltransferase / 2-methoxy-6-polyprenyl-1,4-benzoquinol methylase: ABK1_0391.
  3,4-Dihydroxy-L-phenylalanine <=> 4,5-seco-Dopa. 3,4-Dihydroxy-L-phenylalanine + Oxygen <=> 4,5-seco-Dopa (R08836, EC 1.13.11.-). Catalysed by 4,5-DOPA dioxygenase extradiol: ABK1_1015.
  D-Mannose 6-phosphate <=> D-Mannose 1-phosphate (R01818, EC 5.4.2.8). Catalysed by phosphomannomutase: ABK1_0104; phosphomannomutase / phosphoglucomutase: ABK1_0875.
  Anthraniloyl-CoA <=> 2-Methylquinolin-4-ol. Anthraniloyl-CoA + 2 Malonyl-CoA <=> 2-Methylquinolin-4-ol + 3 CO2 + 3 CoA (R12049, EC 2.3.1.-). Catalysed by acyl carrier protein: ABK1_0552, ABK1_0553, ABK1_0816.
  Indoleglycerol phosphate <=> Indole. Indoleglycerol phosphate <=> Indole + D-Glyceraldehyde 3-phosphate (R02340, EC 4.2.1.20). Catalysed by tryptophan synthase alpha chain: ABK1_3170; tryptophan synthase beta chain: ABK1_2187, ABK1_3175.
  L-Methionine <=> S-Adenosyl-L-methionine. Orthophosphate + Diphosphate + S-Adenosyl-L-methionine <=> ATP + L-Methionine + H2O (R00177, EC 2.5.1.6). Catalysed by S-adenosylmethionine synthetase: ABK1_2024.
  2-[(2-Aminoethylcarbamoyl)methyl]-2-hydroxybutanedioate <=> 2-[(L-Alanin-3-ylcarbamoyl)methyl]-3-(2-aminoethylcarbamoyl)-2-hydroxypropanoate. ATP + 2-[(2-Aminoethylcarbamoyl)methyl]-2-hydroxybutanedioate + L-2,3-Diaminopropanoate <=> AMP + Diphosphate + 2-[(L-Alanin-3-ylcarbamoyl)methyl]-3-(2-aminoethylcarbamoyl)-2-hydroxypropanoate (R12311, EC 6.3.2.55). Catalysed by 2-[(L-alanin-3-ylcarbamoyl)methyl]-3-(2-aminoethylcarbamoyl)-2-hydroxypropanoate/diaminobutyryl-citryl-ethanolamine synthase: ABK1_2133.
  2-[(L-Alanin-3-ylcarbamoyl)methyl]-3-(2-aminoethylcarbamoyl)-2-hydroxypropanoate <=> Staphyloferrin B. ATP + 2-[(L-Alanin-3-ylcarbamoyl)methyl]-3-(2-aminoethylcarbamoyl)-2-hydroxypropanoate + 2-Oxoglutarate <=> AMP + Diphosphate + Staphyloferrin B (R12312, EC 6.3.2.56). Catalysed by staphyloferrin B/achromobactin synthase: ABK1_2134.
  L-Arogenate <=> L-Phenylalanine. L-Arogenate <=> L-Phenylalanine + H2O + CO2 (R00691, EC 4.2.1.51). Catalysed by chorismate mutase / prephenate dehydratase: ABK1_1212.
  3-Dehydroshikimate <=> 3,4-Dihydroxybenzoate. 3-Dehydroshikimate <=> 3,4-Dihydroxybenzoate + H2O (R01627, EC 4.2.1.118). Catalysed by 3-dehydroshikimate dehydratase: ABK1_2460.
  Cadaverine => N-Hydroxycadaverine. Cadaverine + FADH2 + Oxygen <=> N-Hydroxycadaverine + FAD + H2O (R13598, EC 1.14.13.-). Catalysed by putrescine/cadaverine/1,3-diaminopropane N-hydroxylase: ABK1_2131, ABK1_2699.
  L-Glutamate + L-Cysteine => gamma-L-Glutamyl-L-cysteine. ATP + L-Glutamate + L-Cysteine <=> ADP + Orthophosphate + gamma-L-Glutamyl-L-cysteine (R00894, EC 6.3.2.2). Catalysed by glutamate---cysteine ligase: ABK1_3617.
  trans,trans-Farnesyl diphosphate <=> di-trans,poly-cis-Undecaprenyl diphosphate. trans,trans-Farnesyl diphosphate + 8 Isopentenyl diphosphate <=> di-trans,poly-cis-Undecaprenyl diphosphate + 8 Diphosphate (R06447, EC 2.5.1.31). Catalysed by undecaprenyl diphosphate synthase: ABK1_2560.
  trans,trans-Farnesyl diphosphate <=> all-trans-Octaprenyl diphosphate. trans,trans-Farnesyl diphosphate + 5 Isopentenyl diphosphate <=> all-trans-Octaprenyl diphosphate + 5 Diphosphate (R09248, EC 2.5.1.90). Catalysed by octaprenyl-diphosphate synthase: ABK1_3035.
  Acyl-carrier protein + Malonyl-CoA <=> Malonyl-[acyl-carrier protein]. Malonyl-CoA + Acyl-carrier protein <=> CoA + Malonyl-[acyl-carrier protein] (R01626, EC 2.3.1.39). Catalysed by [acyl-carrier-protein] S-malonyltransferase: ABK1_0814.
  Acetyl-CoA <=> Malonyl-CoA. ATP + Acetyl-CoA + HCO3- <=> ADP + Orthophosphate + Malonyl-CoA (R00742, EC 6.4.1.2). Catalysed by acetyl-CoA carboxylase, biotin carboxylase subunit: ABK1_2601; acetyl-CoA carboxylase carboxyl transferase subunit alpha: ABK1_0648; acetyl-CoA carboxylase carboxyl transferase subunit beta: ABK1_3169; acetyl-CoA carboxylase biotin carboxyl carrier protein: ABK1_2600; acetyl-CoA/propionyl-CoA/long-chain acyl-CoA carboxylase, biotin carboxylase, biotin carboxyl carrier protein: ABK1_1719.
  Acetaldehyde <=> Acetate. Acetaldehyde + NAD+ + H2O <=> Acetate + NADH + H+ (R00710, EC 1.2.1.3). Catalysed by aldehyde dehydrogenase (NAD+): ABK1_2729.
  Acetate <=> Acetyl-CoA. ATP + Acetate + CoA <=> AMP + Diphosphate + Acetyl-CoA (R00235, EC 6.2.1.1). Catalysed by acetyl-CoA synthetase: ABK1_0137, ABK1_1342, ABK1_3555.
  Propanoyl-CoA + Acetyl-CoA <=> 2-Methylacetoacetyl-CoA. Propanoyl-CoA + Acetyl-CoA <=> CoA + 2-Methylacetoacetyl-CoA (R00927, EC 2.3.1.16). Catalysed by acetyl-CoA acyltransferase: ABK1_0348.
  Acetaldehyde <=> Acetate. Acetaldehyde + NADP+ + H2O <=> Acetate + NADPH + H+ (R00711, EC 1.2.1.-). Catalysed by aldehyde dehydrogenase: ABK1_1436.
  Malonyl-CoA <=> Dodecanoyl-[acyl-carrier protein]. Malonyl-CoA + Acetyl-CoA <=> Dodecanoyl-[acyl-carrier protein] (R11671). Catalysed by 3-oxoacyl-[acyl-carrier protein] reductase: ABK1_0567, ABK1_0815, ABK1_1480, ABK1_1901, ABK1_2411, ABK1_2438; enoyl-[acyl-carrier protein] reductase I: ABK1_0577; [acyl-carrier-protein] S-malonyltransferase: ABK1_0814.
  L-Aspartate <=> Oxaloacetate. L-Aspartate + 2-Oxoglutarate <=> Oxaloacetate + L-Glutamate (R00355, EC 2.6.1.1). Catalysed by aspartate aminotransferase: ABK1_2840.
  Pyruvate <=> Phosphoenolpyruvate. ATP + Pyruvate + H2O <=> AMP + Phosphoenolpyruvate + Orthophosphate (R00199, EC 2.7.9.2). Catalysed by pyruvate, water dikinase: ABK1_1323.
  Pyruvate <=> Acetyl-CoA. Pyruvate + CoA + NAD+ <=> Acetyl-CoA + CO2 + NADH + H+ (R00209, EC 1.2.1.104). Catalysed by pyruvate dehydrogenase E1 component: ABK1_3576; dihydrolipoyl dehydrogenase: ABK1_2197, ABK1_3007, ABK1_3237; pyruvate dehydrogenase E2 component (dihydrolipoyllysine-residue acetyltransferase): ABK1_2196, ABK1_3575.
  Oxaloacetate <=> Phosphoenolpyruvate. GTP + Oxaloacetate <=> GDP + Phosphoenolpyruvate + CO2 (R00431, EC 4.1.1.32). Catalysed by phosphoenolpyruvate carboxykinase (GTP): ABK1_2967.
  Oxaloacetate <=> Phosphoenolpyruvate. ITP + Oxaloacetate <=> IDP + Phosphoenolpyruvate + CO2 (R00726, EC 4.1.1.32). Catalysed by phosphoenolpyruvate carboxykinase (GTP): ABK1_2967.
  Sinapyl alcohol <=> Syringyl lignin (R03919, EC 1.11.1.21). Catalysed by catalase-peroxidase: ABK1_0449.
  Dopamine <=> 3,4-Dihydroxyphenylacetaldehyde. Dopamine + H2O + Oxygen <=> 3,4-Dihydroxyphenylacetaldehyde + Ammonia + Hydrogen peroxide (R04300, EC 1.4.3.21). Catalysed by primary-amine oxidase: ABK1_2433.
  L-Tyrosine <=> 3-(4-Hydroxyphenyl)pyruvate. L-Tyrosine + 2-Oxoglutarate <=> 3-(4-Hydroxyphenyl)pyruvate + L-Glutamate (R00734, EC 2.6.1.1, 2.6.1.57, 2.6.1.9). Catalysed by aspartate aminotransferase: ABK1_2840; histidinol-phosphate aminotransferase: ABK1_0670; aromatic-amino-acid transaminase: ABK1_0109.
  Coniferyl alcohol <=> Guaiacyl lignin (R02596, EC 1.11.1.21). Catalysed by catalase-peroxidase: ABK1_0449.
  4-Coumaryl alcohol <=> p-Hydroxyphenyl lignin (R04007, EC 1.11.1.21). Catalysed by catalase-peroxidase: ABK1_0449.
  Dimethylallyl diphosphate <=> tRNA containing 6-isopentenyladenosine. Dimethylallyl diphosphate + tRNA adenine <=> Diphosphate + tRNA containing 6-isopentenyladenosine (R01122, EC 2.5.1.75). Catalysed by tRNA dimethylallyltransferase: ABK1_1425.
  Dimethylallyl diphosphate <=> 1-Hydroxy-2-methyl-2-butenyl 4-diphosphate. Dimethylallyl diphosphate + 2 Oxidized ferredoxin + H2O <=> 1-Hydroxy-2-methyl-2-butenyl 4-diphosphate + 2 Reduced ferredoxin + 2 H+ (R08210, EC 1.17.7.4). Catalysed by 4-hydroxy-3-methylbut-2-en-1-yl diphosphate reductase: ABK1_3420.
  Menaquinone <=> Menaquinol. Menaquinone + H+ + NADH <=> Menaquinol + NAD+ (R02964, EC 1.6.5.2). Catalysed by NAD(P)H dehydrogenase (quinone): ABK1_3074; NAD(P)H dehydrogenase (quinone): ABK1_0834, ABK1_3026, ABK1_3282.
  Isochorismate <=> (2S,3S)-2,3-Dihydro-2,3-dihydroxybenzoate. Isochorismate + H2O <=> (2S,3S)-2,3-Dihydro-2,3-dihydroxybenzoate + Pyruvate (R03037, EC 3.3.2.1). Catalysed by bifunctional isochorismate lyase / aryl carrier protein: ABK1_2250, ABK1_2696.
  (2S,3S)-2,3-Dihydro-2,3-dihydroxybenzoate <=> 2,3-Dihydroxybenzoate. (2S,3S)-2,3-Dihydro-2,3-dihydroxybenzoate + NAD+ <=> 2,3-Dihydroxybenzoate + NADH + H+ (R01505, EC 1.3.1.28). Catalysed by 2,3-dihydro-2,3-dihydroxybenzoate dehydrogenase: ABK1_2249.
  2,3-Dihydroxybenzoate <=> Enterochelin. 6 ATP + 3 2,3-Dihydroxybenzoate + 3 L-Serine <=> Enterochelin + 6 AMP + 6 Diphosphate (R07644, EC 6.3.2.14). Catalysed by bifunctional isochorismate lyase / aryl carrier protein: ABK1_2250, ABK1_2696; enterobactin synthetase component D / holo-[acyl-carrier protein] synthase: ABK1_2689; 2,3-dihydroxybenzoate---[aryl-carrier protein] ligase: ABK1_2697.
  Phylloquinol <=> Phylloquinone. Phylloquinone + NADH + H+ <=> Phylloquinol + NAD+ (R03816, EC 1.6.5.2). Catalysed by NAD(P)H dehydrogenase (quinone): ABK1_3074; NAD(P)H dehydrogenase (quinone): ABK1_0834, ABK1_3026, ABK1_3282.
  Diacetyl <=> (S)-Acetoin. Diacetyl + NADH + H+ <=> (S)-Acetoin + NAD+ (R09078, EC 1.1.1.304). Catalysed by meso-butanediol dehydrogenase / (S,S)-butanediol dehydrogenase / diacetyl reductase: ABK1_2198.
  L-Valine <=> 3-Methyl-2-oxobutanoic acid. L-Valine + Pyruvate <=> 3-Methyl-2-oxobutanoic acid + L-Alanine (R01215, EC 2.6.1.66). Catalysed by alanine-synthesizing transaminase: ABK1_1961.
  L-Histidine <=> Histamine. L-Histidine <=> Histamine + CO2 (R01167, EC 4.1.1.22). Catalysed by histidine decarboxylase: ABK1_2695.
  2-Oxoglutarate <=> Succinyl-CoA. 2-Oxoglutarate + CoA + NAD+ <=> Succinyl-CoA + CO2 + NADH + H+ (R08549, EC 1.2.1.105). Catalysed by 2-oxoglutarate dehydrogenase E1 component: ABK1_3009; dihydrolipoyl dehydrogenase: ABK1_2197, ABK1_3007, ABK1_3237; 2-oxoglutarate dehydrogenase E2 component (dihydrolipoamide succinyltransferase): ABK1_3008.
  L-Glutamate <=> 2-Oxoglutarate. 2 L-Glutamate + NADP+ <=> L-Glutamine + 2-Oxoglutarate + NADPH + H+ (R00114, EC 1.4.1.13). Catalysed by glutamate synthase (NADPH) large chain: ABK1_3437; glutamate synthase (NADPH) small chain: ABK1_3436.
  L-Glutamate <=> L-Glutamyl 5-phosphate. ATP + L-Glutamate <=> ADP + L-Glutamyl 5-phosphate (R00239, EC 2.7.2.11). Catalysed by glutamate 5-kinase: ABK1_2827.
  L-Glutamate <=> N-Acetyl-L-glutamate. Acetyl-CoA + L-Glutamate <=> CoA + N-Acetyl-L-glutamate (R00259, EC 2.3.1.1). Catalysed by glutamate N-acetyltransferase / amino-acid N-acetyltransferase: ABK1_0694; amino-acid N-acetyltransferase: ABK1_0062.
  N-Acetyl-L-glutamate <=> N-Acetyl-L-glutamate 5-phosphate. ATP + N-Acetyl-L-glutamate <=> ADP + N-Acetyl-L-glutamate 5-phosphate (R02649, EC 2.7.2.8). Catalysed by acetylglutamate kinase: ABK1_0876.
  L-Glutamate + L-Aspartate 4-semialdehyde <=> 2-Oxoglutarate + L-2,4-Diaminobutanoate (R06977, EC 2.6.1.76). Catalysed by diaminobutyrate-2-oxoglutarate transaminase: ABK1_2783.
  Links L-2,4-Diaminobutanoate and 1,3-Diaminopropane. L-2,4-Diaminobutanoate <=> 1,3-Diaminopropane + CO2 (R07650, EC 4.1.1.86). Catalysed by L-2,4-diaminobutyrate decarboxylase: ABK1_2782.
  Uroporphyrinogen I <=> Coproporphyrinogen I. Uroporphyrinogen I <=> Coproporphyrinogen I + 4 CO2 (R04972, EC 4.1.1.37). Catalysed by uroporphyrinogen decarboxylase: ABK1_2686.
  Heme <=> Heme O. Heme + H2O + trans,trans-Farnesyl diphosphate <=> Heme O + Diphosphate (R07411, EC 2.5.1.141). Catalysed by heme o synthase: ABK1_1317.
  3-Phospho-D-glycerate <=> 3-Phospho-D-glyceroyl phosphate. ATP + 3-Phospho-D-glycerate <=> ADP + 3-Phospho-D-glyceroyl phosphate (R01512, EC 2.7.2.3). Catalysed by phosphoglycerate kinase: ABK1_2049.
  3-Phospho-D-glycerate <=> 3-Phosphonooxypyruvate. 3-Phospho-D-glycerate + NAD+ <=> 3-Phosphonooxypyruvate + NADH + H+ (R01513, EC 1.1.1.95). Catalysed by D-3-phosphoglycerate dehydrogenase / 2-oxoglutarate reductase: ABK1_2356, ABK1_3401.
  L-Serine <=> Pyruvate. L-Serine <=> Pyruvate + Ammonia (R00220, EC 4.3.1.17, 4.3.1.19). Catalysed by L-serine dehydratase: ABK1_1782; threonine dehydratase: ABK1_2494, ABK1_3094.
  L-Serine <=> O-Phospho-L-serine. O-Phospho-L-serine + H2O <=> L-Serine + Orthophosphate (R00582, EC 3.1.3.3). Catalysed by phosphoserine phosphatase: ABK1_3639; phosphoserine / homoserine phosphotransferase: ABK1_3076.
  O-Phospho-L-serine <=> 3-Phosphonooxypyruvate. O-Phospho-L-serine + 2-Oxoglutarate <=> 3-Phosphonooxypyruvate + L-Glutamate (R04173, EC 2.6.1.52). Catalysed by phosphoserine aminotransferase: ABK1_2913.
  L-Cystathionine <=> L-Homocysteine. L-Cystathionine + H2O <=> L-Homocysteine + Ammonia + Pyruvate (R01286, EC 4.4.1.13). Catalysed by cysteine-S-conjugate beta-lyase: ABK1_3331.
  L-Homocysteine <=> L-Methionine. 5-Methyltetrahydrofolate + L-Homocysteine <=> Tetrahydrofolate + L-Methionine (R00946, EC 2.1.1.13). Catalysed by 5-methyltetrahydrofolate--homocysteine methyltransferase: ABK1_0957.
  2-(2'-Methylthio)ethylmalic acid <=> 3-(2'-Methylthio)ethylmalic acid (R08620, EC 4.2.1.170). Catalysed by 3-isopropylmalate/(R)-2-methylmalate dehydratase large subunit: ABK1_0457.
  2-Oxo-5-methylthiopentanoic acid <=> Homomethionine. 2-Oxo-5-methylthiopentanoic acid + L-Amino acid <=> Homomethionine + 2-Oxo acid (R08622, EC 2.6.1.-). Catalysed by branched-chain amino acid aminotransferase: ABK1_3208.
  L-Homocysteine <=> L-Methionine. 5-Methyltetrahydropteroyltri-L-glutamate + L-Homocysteine <=> Tetrahydropteroyltri-L-glutamate + L-Methionine (R04405, EC 2.1.1.14). Catalysed by 5-methyltetrahydropteroyltriglutamate--homocysteine methyltransferase: ABK1_0715.
  D-Glycerate <=> 2-Phospho-D-glycerate. D-Glycerate + ATP <=> 2-Phospho-D-glycerate + ADP (R08572, EC 2.7.1.165). Catalysed by glycerate 2-kinase: ABK1_2942.
  2-Phospho-D-glycerate <=> Phosphoenolpyruvate. 2-Phospho-D-glycerate <=> Phosphoenolpyruvate + H2O (R00658, EC 4.2.1.11). Catalysed by enolase 1/2/3: ABK1_2474.
  2-Phospho-D-glycerate <=> 3-Phospho-D-glycerate (R01518, EC 5.4.2.12). Catalysed by 2,3-bisphosphoglycerate-independent phosphoglycerate mutase: ABK1_0282.
  Ammonia <=> L-Glutamine. L-Glutamine + H2O <=> L-Glutamate + Ammonia (R00256, EC 3.5.1.2, 3.5.1.38, 6.3.5.5). Catalysed by glutaminase: ABK1_0948; carbamoyl-phosphate synthase large subunit: ABK1_2984; carbamoyl-phosphate synthase small subunit: ABK1_2983; glutamin-(asparagin-)ase: ABK1_1959.
  L-Proline <=> (S)-1-Pyrroline-5-carboxylate. L-Proline + NAD+ <=> (S)-1-Pyrroline-5-carboxylate + NADH + H+ (R01248, EC 1.5.1.2). Catalysed by pyrroline-5-carboxylate reductase: ABK1_0650, ABK1_1665.
  L-Proline <=> (S)-1-Pyrroline-5-carboxylate. L-Proline + NADP+ <=> (S)-1-Pyrroline-5-carboxylate + NADPH + H+ (R01251, EC 1.5.1.2). Catalysed by pyrroline-5-carboxylate reductase: ABK1_0650, ABK1_1665.
  L-Proline <=> (S)-1-Pyrroline-5-carboxylate. L-Proline + Quinone <=> (S)-1-Pyrroline-5-carboxylate + Hydroquinone (R01253, EC 1.5.5.2). Catalysed by RHH-type transcriptional regulator, proline utilization regulon repressor / proline dehydrogenase / delta 1-pyrroline-5-carboxylate dehydrogenase: ABK1_2033.
  ATP + Glycerol <=> ADP + sn-Glycerol 3-phosphate (R00847, EC 2.7.1.30). Catalysed by glycerol kinase: ABK1_2969.
  Links D-Glyceraldehyde and D-Glycerate. D-Glyceraldehyde + NAD+ + H2O <=> D-Glycerate + NADH + H+ (R01752, EC 1.2.1.3). Catalysed by aldehyde dehydrogenase (NAD+): ABK1_2729.
  Links Triacylglycerol and 1,2-Diacyl-sn-glycerol. Triacylglycerol + H2O <=> 1,2-Diacyl-sn-glycerol + Fatty acid (R02250, EC 3.1.1.3). Catalysed by triacylglycerol lipase: ABK1_3408.
  CDP-diacylglycerol <=> Phosphatidylserine. CDP-diacylglycerol + L-Serine <=> CMP + Phosphatidylserine (R01800, EC 2.7.8.8). Catalysed by CDP-diacylglycerol---serine O-phosphatidyltransferase: ABK1_3267.
  Phosphatidylserine <=> Phosphatidylethanolamine. Phosphatidylserine <=> Phosphatidylethanolamine + CO2 (R02055, EC 4.1.1.65). Catalysed by phosphatidylserine decarboxylase: ABK1_3631.
  Phosphatidate <=> CDP-diacylglycerol. CTP + Phosphatidate <=> Diphosphate + CDP-diacylglycerol (R01799, EC 2.7.7.41). Catalysed by phosphatidate cytidylyltransferase: ABK1_2559.
  Phosphatidylcholine <=> 1,2-Diacyl-sn-glycerol. Phosphatidylcholine + H2O <=> 1,2-Diacyl-sn-glycerol + Choline phosphate (R01312, EC 3.1.4.3). Catalysed by phospholipase C: ABK1_0075, ABK1_1487.
  1,2-Diacyl-sn-glycerol <=> Phosphatidate. ATP + 1,2-Diacyl-sn-glycerol <=> ADP + Phosphatidate (R02240, EC 2.7.1.107). Catalysed by diacylglycerol kinase (ATP): ABK1_2961.
  Links Triacylglycerol and 1,2-Diacyl-sn-glycerol. Triacylglycerol + CoA <=> 1,2-Diacyl-sn-glycerol + Acyl-CoA (R02251, EC 2.3.1.20). Catalysed by wax synthase / diacylglycerol O-acyltransferase: ABK1_3078.
  Phosphatidylcholine <=> (9Z,12Z,15Z)-Octadecatrienoic acid. Phosphatidylcholine + H2O <=> 1-Acyl-sn-glycero-3-phosphocholine + (9Z,12Z,15Z)-Octadecatrienoic acid (R07859, EC 3.1.1.4). Catalysed by phospholipase A1/A2: ABK1_2497.
  Phosphatidylcholine <=> (9Z,12Z,15Z)-Octadecatrienoic acid. Phosphatidylcholine + H2O <=> 2-Acyl-sn-glycero-3-phosphocholine + (9Z,12Z,15Z)-Octadecatrienoic acid (R07860, EC 3.1.1.32). Catalysed by phospholipase A1/A2: ABK1_2497.
  Phosphatidylethanolamine <=> 1,2-Diacyl-sn-glycerol. Phosphatidylethanolamine + H2O <=> 1,2-Diacyl-sn-glycerol + Ethanolamine phosphate (R02052, EC 3.1.4.3). Catalysed by phospholipase C: ABK1_0075, ABK1_1487.
  ADP <=> ATP. ATP + NDP <=> ADP + Nucleoside triphosphate (R00331, EC 2.7.4.6). Catalysed by nucleoside-diphosphate kinase: ABK1_0539.
